A KEGG organism pathway
Organism: Paracidovorax citrulli (Prokaryotes > Bacteria > Betaproteobacteria > Paracidovorax) (part 2 of 2)
Genes are placed on KEGG's reference pathway by orthology. The organism may not use every step.

Reaction sequence 13 (genes listed for only part of it)
6) Glutaryl-[acp] methyl ester => 3-Ketopimeloyl-[acp] methyl ester. Glutaryl-[acp] methyl ester + Malonyl-[acyl-carrier protein] <=> 3-Ketopimeloyl-[acp] methyl ester + CO2 + Acyl-carrier protein (R10119, EC 2.3.1.179, 2.3.1.41). Catalysed by 3-oxoacyl-[acyl-carrier-protein] synthase I: Aave_3482, Aave_4180; 3-oxoacyl-[acyl-carrier-protein] synthase II: Aave_1187.
7) 3-Ketopimeloyl-[acp] methyl ester => 3-Hydroxypimeloyl-[acp] methyl ester. 3-Ketopimeloyl-[acp] methyl ester + NADPH + H+ <=> 3-Hydroxypimeloyl-[acp] methyl ester + NADP+ (R10120, EC 1.1.1.100). Catalysed by 3-oxoacyl-[acyl-carrier protein] reductase: Aave_1080, Aave_1185, Aave_1396, Aave_2660, Aave_4512.
8) 3-Hydroxypimeloyl-[acp] methyl ester => Enoylpimeloyl-[acp] methyl ester. 3-Hydroxypimeloyl-[acp] methyl ester <=> Enoylpimeloyl-[acp] methyl ester + H2O (R10121, EC 4.2.1.59). Catalysed by 3-hydroxyacyl-[acyl-carrier-protein] dehydratase: Aave_1834.
9) Enoylpimeloyl-[acp] methyl ester => Pimeloyl-[acyl-carrier protein] methyl ester. Enoylpimeloyl-[acp] methyl ester + NADPH + H+ <=> Pimeloyl-[acyl-carrier protein] methyl ester + NADP+ (R10122, EC 1.3.1.10). Catalysed by enoyl-[acyl-carrier protein] reductase I: Aave_2051, Aave_3255.
10) Pimeloyl-[acyl-carrier protein] methyl ester => Pimeloyl-[acyl-carrier protein]. Reaction R09725. No gene is listed for this step.

Reaction sequence 14 (genes listed for only part of it)
1) Uroporphyrinogen III => Precorrin 2. Reaction R03194 (Aave_2103, Aave_1997), as in step 1 of reaction sequence 12.
2) Precorrin 2 => Precorrin 3A. S-Adenosyl-L-methionine + Precorrin 2 <=> S-Adenosyl-L-homocysteine + Precorrin 3A + H+ (R03948, EC 2.1.1.130). Catalysed by precorrin-2/cobalt-factor-2 C20-methyltransferase: Aave_0073.
3) Precorrin 3A => Precorrin 3B. Reaction R05217. No gene is listed for this step.
4) Precorrin 3B => Precorrin 4. S-Adenosyl-L-methionine + Precorrin 3B <=> S-Adenosyl-L-homocysteine + Precorrin 4 (R05180, EC 2.1.1.131). Catalysed by precorrin-3B C17-methyltransferase / cobalt-factor III methyltransferase: Aave_0077.
5) Precorrin 4 => Precorrin 5. S-Adenosyl-L-methionine + Precorrin 4 <=> S-Adenosyl-L-homocysteine + Precorrin 5 (R05181, EC 2.1.1.133). Catalysed by precorrin-4/cobalt-precorrin-4 C11-methyltransferase: Aave_0068.
6) Precorrin 5 => Precorrin 6X. Reaction R05219. No gene is listed for this step.
7) Precorrin 6X => Precorrin 6Y. Reaction R05150. No gene is listed for this step.
8) Precorrin 6Y => Precorrin 8X. 2 S-Adenosyl-L-methionine + Precorrin 6Y <=> 2 S-Adenosyl-L-homocysteine + Precorrin 8X + CO2 (R05149, EC 2.1.1.132). Catalysed by precorrin-6B C5,15-methyltransferase / cobalt-precorrin-6B C5,C15-methyltransferase: Aave_0072.
9) Precorrin 8X <=> Hydrogenobyrinate (R05177, EC 5.4.99.61). Catalysed by precorrin-8X/cobalt-precorrin-8 methylmutase: Aave_0070.
10) Hydrogenobyrinate => Hydrogenobyrinate a,c diamide. Hydrogenobyrinate + 2 L-Glutamine + 2 ATP + 2 H2O <=> Hydrogenobyrinate a,c diamide + 2 Orthophosphate + 2 L-Glutamate + 2 ADP (R05224, EC 6.3.5.9). Catalysed by cobyrinic acid a,c-diamide synthase: Aave_1538.
11) Hydrogenobyrinate a,c diamide => Cob(II)yrinate a,c diamide. Reaction R05227. No gene is listed for this step.

Reaction sequence 15
1) L-Glutamine => Carbamoyl phosphate. 2 ATP + L-Glutamine + HCO3- + H2O <=> 2 ADP + Orthophosphate + L-Glutamate + Carbamoyl phosphate (R00575, EC 6.3.5.5). Catalysed by carbamoyl-phosphate synthase large subunit: Aave_2611; carbamoyl-phosphate synthase small subunit: Aave_2610.
2) Carbamoyl phosphate => N-Carbamoyl-L-aspartate. Carbamoyl phosphate + L-Aspartate <=> Orthophosphate + N-Carbamoyl-L-aspartate (R01397, EC 2.1.3.2). Catalysed by aspartate carbamoyltransferase catalytic subunit: Aave_0910, Aave_1310.
3) N-Carbamoyl-L-aspartate => (S)-Dihydroorotate. (S)-Dihydroorotate + H2O <=> N-Carbamoyl-L-aspartate (R01993, EC 3.5.2.3). Catalysed by dihydroorotase: Aave_0911, Aave_4319.
4) (S)-Dihydroorotate => Orotate. (S)-Dihydroorotate + Quinone <=> Orotate + Hydroquinone (R01868, EC 1.3.5.2). Catalysed by dihydroorotate dehydrogenase: Aave_2455.
5) Orotate + 5-Phospho-alpha-D-ribose 1-diphosphate => Orotidine 5'-phosphate. Orotidine 5'-phosphate + Diphosphate <=> Orotate + 5-Phospho-alpha-D-ribose 1-diphosphate (R01870, EC 2.4.2.10). Catalysed by orotate phosphoribosyltransferase: Aave_0289.
6) Orotidine 5'-phosphate => UMP. Orotidine 5'-phosphate <=> UMP + CO2 (R00965, EC 4.1.1.23). Catalysed by orotidine-5'-phosphate decarboxylase: Aave_4696.

Reaction sequence 16 (genes listed for only part of it)
1) Sulfur-carrier protein => Adenylyl-[sulfur-carrier protein]. Reaction R07459. No gene is listed for this step.
2) Adenylyl-[sulfur-carrier protein] => Thiocarboxy-[sulfur-carrier protein]. Reaction R07461. No gene is listed for this step.
3) New starting compound: Glycine => Iminoglycine. Glycine + Oxygen <=> Iminoglycine + Hydrogen peroxide (R07463, EC 1.4.3.19). Catalysed by glycine oxidase: Aave_3068.
4) 1-Deoxy-D-xylulose 5-phosphate + Iminoglycine + Thiocarboxy-[sulfur-carrier protein] => 2-[(2R,5Z)-2-Carboxy-4-methylthiazol-5(2H)-ylidene]ethyl phosphate. 1-Deoxy-D-xylulose 5-phosphate + Iminoglycine + Thiocarboxy-[sulfur-carrier protein] <=> 2-[(2R,5Z)-2-Carboxy-4-methylthiazol-5(2H)-ylidene]ethyl phosphate + Sulfur-carrier protein + 2 H2O (R10247, EC 2.8.1.10). Catalysed by thiazole synthase: Aave_3070.
5) 2-[(2R,5Z)-2-Carboxy-4-methylthiazol-5(2H)-ylidene]ethyl phosphate => 2-(2-Carboxy-4-methylthiazol-5-yl)ethyl phosphate. Reaction R09977. No gene is listed for this step.
6) New starting compound: Aminoimidazole ribotide => 4-Amino-2-methyl-5-(phosphooxymethyl)pyrimidine. Aminoimidazole ribotide + S-Adenosyl-L-methionine <=> 4-Amino-2-methyl-5-(phosphooxymethyl)pyrimidine + 5'-Deoxyadenosine + L-Methionine + Formate + CO (R03472, EC 4.1.99.17). Catalysed by phosphomethylpyrimidine synthase: Aave_0829.
7) 4-Amino-2-methyl-5-(phosphooxymethyl)pyrimidine => 4-Amino-5-hydroxymethyl-2-methylpyrimidine diphosphate. ATP + 4-Amino-2-methyl-5-(phosphooxymethyl)pyrimidine <=> ADP + 4-Amino-5-hydroxymethyl-2-methylpyrimidine diphosphate (R04509, EC 2.7.4.7). Catalysed by hydroxymethylpyrimidine/phosphomethylpyrimidine kinase: Aave_0899, Aave_3067.
8) 4-Amino-5-hydroxymethyl-2-methylpyrimidine diphosphate + 2-(2-Carboxy-4-methylthiazol-5-yl)ethyl phosphate => Thiamin monophosphate. 4-Amino-5-hydroxymethyl-2-methylpyrimidine diphosphate + 2-(2-Carboxy-4-methylthiazol-5-yl)ethyl phosphate <=> Thiamin monophosphate + Diphosphate + CO2 (R10712, EC 2.5.1.3). Catalysed by thiamine-phosphate pyrophosphorylase: Aave_3071.
9) Thiamin monophosphate => Thiamin diphosphate. ATP + Thiamin monophosphate <=> ADP + Thiamin diphosphate (R00617, EC 2.7.4.16). Catalysed by thiamine-monophosphate kinase: Aave_0432.

Reaction sequence 17 (genes listed for only part of it)
1) Chorismate <=> 4-Hydroxybenzoate. Reaction R01302. No gene is listed for this step.
2) 4-Hydroxybenzoate + all-trans-Polyprenyl diphosphate => 4-Hydroxy-3-polyprenylbenzoate. all-trans-Polyprenyl diphosphate + 4-Hydroxybenzoate <=> 4-Hydroxy-3-polyprenylbenzoate + Diphosphate (R05000, EC 2.5.1.39). Catalysed by 4-hydroxybenzoate polyprenyltransferase: Aave_0596.
3) 4-Hydroxy-3-polyprenylbenzoate => 2-Polyprenylphenol. Reaction R04985. No gene is listed for this step.
4) 2-Polyprenylphenol => 2-Polyprenyl-6-hydroxyphenol. Reaction R08768. No gene is listed for this step.
5) 2-Polyprenyl-6-hydroxyphenol => 2-Polyprenyl-6-methoxyphenol. 2-Polyprenyl-6-hydroxyphenol + S-Adenosyl-L-methionine <=> 2-Polyprenyl-6-methoxyphenol + S-Adenosyl-L-homocysteine (R08769, EC 2.1.1.222). Catalysed by 2-polyprenyl-6-hydroxyphenyl methylase / 3-demethylubiquinone-9 3-methyltransferase: Aave_3278.
6) 2-Polyprenyl-6-methoxyphenol => 2-Methoxy-6-all-trans-polyprenyl-1,4-benzoquinol. Reaction R12658. No gene is listed for this step.
7) 2-Methoxy-6-all-trans-polyprenyl-1,4-benzoquinol => 5-Methoxy-2-methyl-3-(all-trans-polyprenyl)benzene-1,4-diol. S-Adenosyl-L-methionine + 2-Methoxy-6-all-trans-polyprenyl-1,4-benzoquinol <=> S-Adenosyl-L-homocysteine + 5-Methoxy-2-methyl-3-(all-trans-polyprenyl)benzene-1,4-diol (R09737, EC 2.1.1.201). Catalysed by demethylmenaquinone methyltransferase / 2-methoxy-6-polyprenyl-1,4-benzoquinol methylase: Aave_3644.
8) 5-Methoxy-2-methyl-3-(all-trans-polyprenyl)benzene-1,4-diol => 3-Demethylubiquinol. 5-Methoxy-2-methyl-3-(all-trans-polyprenyl)benzene-1,4-diol + Reduced acceptor + Oxygen <=> 3-Demethylubiquinol + Acceptor + H2O (R12067, EC 1.14.99.60). Catalysed by 3-demethoxyubiquinol 3-hydroxylase: Aave_0931.
9) 3-Demethylubiquinol => Ubiquinol. S-Adenosyl-L-methionine + 3-Demethylubiquinol <=> S-Adenosyl-L-homocysteine + Ubiquinol (R12657, EC 2.1.1.64). Catalysed by 2-polyprenyl-6-hydroxyphenyl methylase / 3-demethylubiquinone-9 3-methyltransferase: Aave_3278.

Reaction sequence 18 (genes listed for only part of it)
1) D-Erythrose 4-phosphate <=> 4-Phospho-D-erythronate. Reaction R01825. No gene is listed for this step.
2) 4-Phospho-D-erythronate <=> 2-Oxo-3-hydroxy-4-phosphobutanoate. Reaction R04210. No gene is listed for this step.
3) 2-Oxo-3-hydroxy-4-phosphobutanoate <=> O-Phospho-4-hydroxy-L-threonine. O-Phospho-4-hydroxy-L-threonine + 2-Oxoglutarate <=> 2-Oxo-3-hydroxy-4-phosphobutanoate + L-Glutamate (R05085, EC 2.6.1.52). Catalysed by phosphoserine aminotransferase: Aave_3281.
4) O-Phospho-4-hydroxy-L-threonine => 2-Amino-3-oxo-4-phosphonooxybutyrate. O-Phospho-4-hydroxy-L-threonine + NAD+ <=> 2-Amino-3-oxo-4-phosphonooxybutyrate + NADH + H+ (R05681, EC 1.1.1.262). Catalysed by 4-hydroxythreonine-4-phosphate dehydrogenase: Aave_3698.
5) 2-Amino-3-oxo-4-phosphonooxybutyrate => 3-Amino-2-oxopropyl phosphate. 2-Amino-3-oxo-4-phosphonooxybutyrate <=> 3-Amino-2-oxopropyl phosphate + CO2 (R07406, EC 1.1.1.262). Catalysed by 4-hydroxythreonine-4-phosphate dehydrogenase: Aave_3698.
6) 3-Amino-2-oxopropyl phosphate => Pyridoxine phosphate. 3-Amino-2-oxopropyl phosphate + 1-Deoxy-D-xylulose 5-phosphate <=> Pyridoxine phosphate + Orthophosphate + 2 H2O (R05838, EC 2.6.99.2). Catalysed by pyridoxine 5-phosphate synthase: Aave_1199.
7) Pyridoxine phosphate => Pyridoxal phosphate. Pyridoxine phosphate + Oxygen <=> Hydrogen peroxide + Pyridoxal phosphate (R00278, EC 1.4.3.5). Catalysed by pyridoxamine 5'-phosphate oxidase: Aave_2803.

Reaction sequence 19 (genes listed for only part of it)
1) L-Tryptophan => L-Formylkynurenine. L-Tryptophan + Oxygen <=> L-Formylkynurenine (R00678, EC 1.13.11.11). Catalysed by tryptophan 2,3-dioxygenase: Aave_1155.
2) L-Formylkynurenine => L-Kynurenine. L-Formylkynurenine + H2O <=> Formate + L-Kynurenine (R01959, EC 3.5.1.9). Catalysed by arylformamidase: Aave_3168; arylformamidase: Aave_1157.
3) L-Kynurenine => 3-Hydroxy-L-kynurenine. Reaction R01960. No gene is listed for this step.
4) 3-Hydroxy-L-kynurenine => 3-Hydroxyanthranilate. 3-Hydroxy-L-kynurenine + H2O <=> 3-Hydroxyanthranilate + L-Alanine (R02668, EC 3.7.1.3). Catalysed by kynureninase: Aave_1156.
5) 3-Hydroxyanthranilate => 2-Amino-3-carboxymuconate semialdehyde. Reaction R02665. No gene is listed for this step.
6) 2-Amino-3-carboxymuconate semialdehyde => Quinolinate. Quinolinate + H2O <=> 2-Amino-3-carboxymuconate semialdehyde (R04293). Non-enzymatic.
7) Quinolinate => Nicotinate D-ribonucleotide. Nicotinate D-ribonucleotide + Diphosphate + CO2 <=> Quinolinate + 5-Phospho-alpha-D-ribose 1-diphosphate (R03348, EC 2.4.2.19). Catalysed by nicotinate-nucleotide pyrophosphorylase (carboxylating): Aave_3851.
8) Nicotinate D-ribonucleotide => Deamino-NAD+. Reaction R03005. No gene is listed for this step.
9) Deamino-NAD+ => NAD+. ATP + Deamino-NAD+ + L-Glutamine + H2O <=> AMP + Diphosphate + NAD+ + L-Glutamate (R00257, EC 6.3.5.1). Catalysed by NAD+ synthase (glutamine-hydrolysing): Aave_0975, Aave_3120.

Reaction sequence 20 (genes listed for only part of it)
1) L-Aspartate => Iminoaspartate. L-Aspartate + Oxygen <=> Iminoaspartate + Hydrogen peroxide (R00481, EC 1.4.3.16). Catalysed by L-aspartate oxidase: Aave_3840.
2) Iminoaspartate => Quinolinate. Quinolinate + 2 H2O + Orthophosphate <=> Iminoaspartate + Glycerone phosphate (R04292, EC 2.5.1.72). Catalysed by quinolinate synthase: Aave_3850.
3) Quinolinate => Nicotinate D-ribonucleotide. Reaction R03348 (Aave_3851), as in step 7 of reaction sequence 19.
4) Nicotinate D-ribonucleotide => Deamino-NAD+. Reaction R03005. No gene is listed for this step.
5) Deamino-NAD+ => NAD+. Reaction R00257 (Aave_0975, Aave_3120), as in step 9 of reaction sequence 19.

Reaction sequence 21 (genes listed for only part of it)
1) L-Valine <=> 3-Methyl-2-oxobutanoic acid. L-Valine + 2-Oxoglutarate <=> 3-Methyl-2-oxobutanoic acid + L-Glutamate (R01214, EC 2.6.1.42). Catalysed by branched-chain amino acid aminotransferase: Aave_0264.
2) 3-Methyl-2-oxobutanoic acid => 2-Dehydropantoate. 5,10-Methylenetetrahydrofolate + 3-Methyl-2-oxobutanoic acid + H2O <=> Tetrahydrofolate + 2-Dehydropantoate (R01226, EC 2.1.2.11). Catalysed by 3-methyl-2-oxobutanoate hydroxymethyltransferase: Aave_3852.
3) 2-Dehydropantoate => (R)-Pantoate. (R)-Pantoate + NADP+ <=> 2-Dehydropantoate + NADPH + H+ (R02472, EC 1.1.1.169). Catalysed by 2-dehydropantoate 2-reductase: Aave_0260, Aave_1400, Aave_4737.
4) New starting compound: L-Aspartate => beta-Alanine. Reaction R00489. No gene is listed for this step.
5) (R)-Pantoate + beta-Alanine => Pantothenate. ATP + (R)-Pantoate + beta-Alanine <=> AMP + Diphosphate + Pantothenate (R02473, EC 6.3.2.1). Catalysed by pantoate--beta-alanine ligase: Aave_3853.

Reaction sequence 22 (genes listed for only part of it)
1) Tetrahydrofolate => 5,10-Methylenetetrahydrofolate. 5,10-Methylenetetrahydrofolate + Glycine + H2O <=> Tetrahydrofolate + L-Serine (R00945, EC 2.1.2.1). Catalysed by glycine hydroxymethyltransferase: Aave_2992.
2) 5,10-Methylenetetrahydrofolate <=> 5,10-Methenyltetrahydrofolate. 5,10-Methylenetetrahydrofolate + NADP+ <=> 5,10-Methenyltetrahydrofolate + NADPH (R01220, EC 1.5.1.5). Catalysed by methylenetetrahydrofolate dehydrogenase (NADP+) / methenyltetrahydrofolate cyclohydrolase: Aave_2459.
3) 5,10-Methenyltetrahydrofolate <=> 10-Formyltetrahydrofolate. 5,10-Methenyltetrahydrofolate + H2O <=> 10-Formyltetrahydrofolate + H+ (R01655, EC 3.5.4.9). Catalysed by methylenetetrahydrofolate dehydrogenase (NADP+) / methenyltetrahydrofolate cyclohydrolase: Aave_2459.
4) 10-Formyltetrahydrofolate => Tetrahydrofolate. Reaction R00943. No gene is listed for this step.

Further reactions
- 1,4-Dihydroxy-2-naphthoyl-CoA => 1,4-Dihydroxy-2-naphthoate. 1,4-Dihydroxy-2-naphthoyl-CoA + H2O <=> 1,4-Dihydroxy-2-naphthoate + CoA (R07262, EC 3.1.2.28). Catalysed by 1,4-dihydroxy-2-naphthoyl-CoA hydrolase: Aave_0099.
- Demethylmenaquinol => Menaquinol. Demethylmenaquinol + S-Adenosyl-L-methionine <=> Menaquinol + S-Adenosyl-L-homocysteine (R09736, EC 2.1.1.163). Catalysed by demethylmenaquinone methyltransferase / 2-methoxy-6-polyprenyl-1,4-benzoquinol methylase: Aave_3644.
- Coproporphyrin III => Fe-coproporphyrin III. Fe-coproporphyrin III + 2 H+ <=> Coproporphyrin III + Fe2+ (R11329, EC 4.99.1.9). Catalysed by protoporphyrin/coproporphyrin ferrochelatase: Aave_3000.
- D-Glucose 1-phosphate => UDP-glucose. UTP + D-Glucose 1-phosphate <=> Diphosphate + UDP-glucose (R00289, EC 2.7.7.9). Catalysed by UTP--glucose-1-phosphate uridylyltransferase: Aave_1991.
- L-Gulonate => L-Gulono-1,4-lactone. L-Gulono-1,4-lactone + H2O <=> L-Gulonate (R02933, EC 3.1.1.17). Catalysed by gluconolactonase: Aave_2596.
- 3-Aminopropanal => beta-Alanine. 3-Aminopropanal + NAD+ + H2O <=> beta-Alanine + NADH + H+ (R00904, EC 1.2.1.3). Catalysed by aldehyde dehydrogenase (NAD+): Aave_2664, Aave_2805.
- 8-Amino-7-(carboxyamino)nonanoate => Dethiobiotin. 8-Amino-7-(carboxyamino)nonanoate + ATP <=> Dethiobiotin + ADP + Orthophosphate (R12934, EC 6.3.3.3). Catalysed by dethiobiotin synthetase: Aave_3842.
- Chorismate => 4-Amino-4-deoxychorismate. Chorismate + L-Glutamine <=> 4-Amino-4-deoxychorismate + L-Glutamate (R01716, EC 2.6.1.85). Catalysed by para-aminobenzoate synthetase / 4-amino-4-deoxychorismate lyase: Aave_3849.
- 4-Amino-4-deoxychorismate => 4-Aminobenzoate. 4-Amino-4-deoxychorismate <=> 4-Aminobenzoate + Pyruvate (R05553, EC 4.1.3.38). Catalysed by para-aminobenzoate synthetase / 4-amino-4-deoxychorismate lyase: Aave_3849.
- Phylloquinone => Phylloquinol. Phylloquinone + NADH + H+ <=> Phylloquinol + NAD+ (R03816, EC 1.6.5.2). Catalysed by NAD(P)H dehydrogenase (quinone): Aave_3540; NAD(P)H dehydrogenase (quinone): Aave_3028; NAD(P)H dehydrogenase (quinone): Aave_1295.
- Heme => Heme O. Heme + H2O + trans,trans-Farnesyl diphosphate <=> Heme O + Diphosphate (R07411, EC 2.5.1.141). Catalysed by heme o synthase: Aave_3899.
- Heme O => Heme A. Heme O + H2O + 2 Acceptor <=> Heme A + 2 Reduced acceptor (R07412, EC 1.17.99.9). Catalysed by heme a synthase: Aave_3900.
- GTP => 7,8-Dihydroneopterin 3'-triphosphate. GTP + H2O <=> 7,8-Dihydroneopterin 3'-triphosphate + Formate (R00424, EC 3.5.4.16). Catalysed by GTP cyclohydrolase IA: Aave_3631.
- 7,8-Dihydroneopterin 3'-triphosphate => 6-Pyruvoyltetrahydropterin. 7,8-Dihydroneopterin 3'-triphosphate <=> 6-Pyruvoyltetrahydropterin + Triphosphate (R04286, EC 4.2.3.12). Catalysed by 6-pyruvoyltetrahydropterin/6-carboxytetrahydropterin synthase: Aave_3845.
- 4-Methyl-5-(2-phosphooxyethyl)thiazole + 4-Amino-5-hydroxymethyl-2-methylpyrimidine diphosphate => Thiamin monophosphate. 4-Amino-5-hydroxymethyl-2-methylpyrimidine diphosphate + 4-Methyl-5-(2-phosphooxyethyl)thiazole <=> Diphosphate + Thiamin monophosphate (R03223, EC 2.5.1.3). Catalysed by thiamine-phosphate pyrophosphorylase: Aave_3071.
- Menaquinone => Menaquinol. Menaquinone + H+ + NADH <=> Menaquinol + NAD+ (R02964, EC 1.6.5.2). Catalysed by NAD(P)H dehydrogenase (quinone): Aave_3540; NAD(P)H dehydrogenase (quinone): Aave_3028; NAD(P)H dehydrogenase (quinone): Aave_1295.
- NAD+ => NADP+. ATP + NAD+ <=> ADP + NADP+ (R00104, EC 2.7.1.23). Catalysed by NAD+ kinase: Aave_3601.
- Dihydrofolate <=> Folate. Dihydrofolate + NAD+ <=> Folate + NADH + H+ (R02235, EC 1.5.1.3). Catalysed by dihydrofolate reductase: Aave_1448.
- Folate => Tetrahydrofolate. Tetrahydrofolate + 2 NAD+ <=> Folate + 2 NADH + 2 H+ (R00937, EC 1.5.1.3). Catalysed by dihydrofolate reductase: Aave_1448.
- Tetrahydrofolate <=> THF-L-glutamate. ATP + Tetrahydrofolate + L-Glutamate <=> ADP + Orthophosphate + THF-L-glutamate (R00942, EC 6.3.2.17). Catalysed by dihydrofolate synthase / folylpolyglutamate synthase: Aave_1860.
- Folate => Tetrahydrofolate. Tetrahydrofolate + 2 NADP+ <=> Folate + 2 NADPH + 2 H+ (R00940, EC 1.5.1.3). Catalysed by dihydrofolate reductase: Aave_1448.
- Dihydrofolate <=> Folate. Dihydrofolate + NADP+ <=> Folate + NADPH + H+ (R02236, EC 1.5.1.3). Catalysed by dihydrofolate reductase: Aave_1448.
- 4-Amino-5-hydroxymethyl-2-methylpyrimidine => 4-Amino-2-methyl-5-(phosphooxymethyl)pyrimidine. ATP + 4-Amino-5-hydroxymethyl-2-methylpyrimidine <=> ADP + 4-Amino-2-methyl-5-(phosphooxymethyl)pyrimidine (R03471, EC 2.7.1.49). Catalysed by hydroxymethylpyrimidine/phosphomethylpyrimidine kinase: Aave_0899, Aave_3067.
- Enzyme N6-(dihydrolipoyl)lysine <=> Enzyme N6-(lipoyl)lysine. Enzyme N6-(dihydrolipoyl)lysine + NAD+ <=> Enzyme N6-(lipoyl)lysine + NADH + H+ (R07618, EC 1.8.1.4). Catalysed by dihydrolipoyl dehydrogenase: Aave_2433, Aave_2464, Aave_3246.
- Pyridoxal <=> Pyridoxal phosphate. ATP + Pyridoxal <=> ADP + Pyridoxal phosphate (R00174, EC 2.7.1.35). Catalysed by pyridoxine kinase: Aave_1345.
- L-Methionine => S-Adenosyl-L-methionine. Orthophosphate + Diphosphate + S-Adenosyl-L-methionine <=> ATP + L-Methionine + H2O (R00177, EC 2.5.1.6). Catalysed by S-adenosylmethionine synthetase: Aave_0979.
- Nicotinate => Nicotinate D-ribonucleotide. Nicotinate D-ribonucleotide + Diphosphate + ADP + Orthophosphate <=> Nicotinate + 5-Phospho-alpha-D-ribose 1-diphosphate + ATP + H2O + H+ (R01724, EC 6.3.4.21). Catalysed by nicotinate phosphoribosyltransferase: Aave_0976, Aave_3306.
- Cob(I)alamin => Cobamide coenzyme. ATP + Cob(I)alamin <=> Triphosphate + Cobamide coenzyme (R01492, EC 2.5.1.17). Catalysed by cob(I)alamin adenosyltransferase: Aave_0098; cob(I)alamin adenosyltransferase: Aave_1543.
- Pyridoxine <=> Pyridoxine phosphate. ATP + Pyridoxine <=> ADP + Pyridoxine phosphate (R01909, EC 2.7.1.35). Catalysed by pyridoxine kinase: Aave_1345.
- 3-(4-Hydroxyphenyl)pyruvate => Homogentisate. 3-(4-Hydroxyphenyl)pyruvate + Oxygen <=> Homogentisate + CO2 (R02521, EC 1.13.11.27). Catalysed by 4-hydroxyphenylpyruvate dioxygenase: Aave_4191.
- L-Cysteine => [Enzyme]-S-sulfanylcysteine. [Enzyme]-cysteine + L-Cysteine <=> [Enzyme]-S-sulfanylcysteine + L-Alanine (R07460, EC 2.8.1.7). Catalysed by cysteine desulfurase: Aave_2443.
- Reduced FMN => Dimethylbenzimidazole. Reduced FMN + Oxygen <=> Dimethylbenzimidazole + D-Erythrose 4-phosphate + H2O (R09083, EC 1.13.11.79). Catalysed by 5,6-dimethylbenzimidazole synthase: Aave_1544.
- 7,8-Dihydrobiopterin => Tetrahydrobiopterin. Tetrahydrobiopterin + NADP+ <=> 7,8-Dihydrobiopterin + NADPH + H+ (R11765, EC 1.5.1.3). Catalysed by dihydrofolate reductase: Aave_1448.
- THF-polyglutamate <=> THF-polyglutamate. ATP + THF-polyglutamate(n) + L-Glutamate <=> ADP + Orthophosphate + THF-polyglutamate(n+1) (R04241, EC 6.3.2.17). Catalysed by dihydrofolate synthase / folylpolyglutamate synthase: Aave_1860.

The pathway described above: Biosynthesis of cofactors - Paracidovorax citrulli
KEGG pathway aav01240

Modules complete in this genome
- Riboflavin biosynthesis, plants and bacteria, GTP => riboflavin/FMN/FAD (M00125)
- Tetrahydrofolate biosynthesis, GTP => THF (M00126)
- Adenine ribonucleotide biosynthesis, IMP => ADP,ATP (M00049)
- Pyrimidine ribonucleotide biosynthesis, UMP => UDP/UTP,CDP/CTP (M00052)
- Glutathione biosynthesis, glutamate => glutathione (M00118)
- Coenzyme A biosynthesis, pantothenate => CoA (M00120)
- Heme biosynthesis, plants and bacteria, glutamate => heme (M00121)
- Cobalamin biosynthesis, cobyrinate a,c-diamide => cobalamin (M00122)
- Biotin biosynthesis, pimeloyl-ACP/CoA => biotin (M00123)
- Lipoic acid biosynthesis, plants and bacteria, octanoyl-ACP => dihydrolipoyl-E2/H (M00881)
- Molybdenum cofactor biosynthesis, GTP => molybdenum cofactor (M00880)
